Metabolic pathways - Clostridium cellulovorans (part 1 of 6)
KEGG pathway ccb01100
Organism: Clostridium cellulovorans (Prokaryotes > Bacteria > Clostridia > Clostridium)
Derived from the reference map by orthology, which does not show that the pathway is active here.
Class: Pathway map

## Fatty acid biosynthesis, elongation (module M00083, complete in this genome)
Step 1: Acetyl-[acyl-carrier protein] + Malonyl-[acyl-carrier protein] <=> Acetoacetyl-[acp]. Acetyl-[acyl-carrier protein] + Malonyl-[acyl-carrier protein] <=> Acetoacetyl-[acp] + CO2 + Acyl-carrier protein (R04355, EC 2.3.1.179). Catalysed by 3-oxoacyl-[acyl-carrier-protein] synthase II: Clocel_4139.
Step 2: Acetoacetyl-[acp] <=> (3R)-3-Hydroxybutanoyl-[acyl-carrier protein]. (3R)-3-Hydroxybutanoyl-[acyl-carrier protein] + NADP+ <=> Acetoacetyl-[acp] + NADPH + H+ (R04533, EC 1.1.1.100). Catalysed by 3-oxoacyl-[acyl-carrier protein] reductase: Clocel_1586, Clocel_3490, Clocel_4140.
Step 3: (3R)-3-Hydroxybutanoyl-[acyl-carrier protein] <=> But-2-enoyl-[acyl-carrier protein]. (3R)-3-Hydroxybutanoyl-[acyl-carrier protein] <=> But-2-enoyl-[acyl-carrier protein] + H2O (R04428, EC 4.2.1.59). Catalysed by 3-hydroxyacyl-[acyl-carrier-protein] dehydratase: Clocel_4137.
Step 4: But-2-enoyl-[acyl-carrier protein] <=> Butyryl-[acp]. Butyryl-[acp] + NAD+ <=> But-2-enoyl-[acyl-carrier protein] + NADH + H+ (R04429, EC 1.3.1.9). Catalysed by enoyl-[acyl-carrier protein] reductase II: Clocel_4142.
Step 5: Butyryl-[acp] + Malonyl-[acyl-carrier protein] <=> 3-Oxohexanoyl-[acp]. Butyryl-[acp] + Malonyl-[acyl-carrier protein] <=> 3-Oxohexanoyl-[acp] + CO2 + Acyl-carrier protein (R04952, EC 2.3.1.179). Catalysed by 3-oxoacyl-[acyl-carrier-protein] synthase II: Clocel_4139.
Step 6: 3-Oxohexanoyl-[acp] <=> (3R)-3-Hydroxyhexanoyl-[acyl-carrier protein]. (3R)-3-Hydroxyhexanoyl-[acyl-carrier protein] + NADP+ <=> 3-Oxohexanoyl-[acp] + NADPH + H+ (R04953, EC 1.1.1.100). Catalysed by 3-oxoacyl-[acyl-carrier protein] reductase: Clocel_1586, Clocel_3490, Clocel_4140.
Step 7: (3R)-3-Hydroxyhexanoyl-[acyl-carrier protein] <=> trans-Hex-2-enoyl-[acp]. (3R)-3-Hydroxyhexanoyl-[acyl-carrier protein] <=> trans-Hex-2-enoyl-[acp] + H2O (R04954, EC 4.2.1.59). Catalysed by 3-hydroxyacyl-[acyl-carrier-protein] dehydratase: Clocel_4137.
Step 8: trans-Hex-2-enoyl-[acp] <=> Hexanoyl-[acp]. Hexanoyl-[acp] + NAD+ <=> trans-Hex-2-enoyl-[acp] + NADH + H+ (R04955, EC 1.3.1.9). Catalysed by enoyl-[acyl-carrier protein] reductase II: Clocel_4142.
Step 9: Hexanoyl-[acp] + Malonyl-[acyl-carrier protein] <=> 3-Oxooctanoyl-[acp]. Hexanoyl-[acp] + Malonyl-[acyl-carrier protein] <=> 3-Oxooctanoyl-[acp] + CO2 + Acyl-carrier protein (R04957, EC 2.3.1.179). Catalysed by 3-oxoacyl-[acyl-carrier-protein] synthase II: Clocel_4139.
Step 10: 3-Oxooctanoyl-[acp] <=> (3R)-3-Hydroxyoctanoyl-[acyl-carrier protein]. (3R)-3-Hydroxyoctanoyl-[acyl-carrier protein] + NADP+ <=> 3-Oxooctanoyl-[acp] + NADPH + H+ (R04536, EC 1.1.1.100). Catalysed by 3-oxoacyl-[acyl-carrier protein] reductase: Clocel_1586, Clocel_3490, Clocel_4140.
Step 11: (3R)-3-Hydroxyoctanoyl-[acyl-carrier protein] <=> trans-Oct-2-enoyl-[acp]. (3R)-3-Hydroxyoctanoyl-[acyl-carrier protein] <=> trans-Oct-2-enoyl-[acp] + H2O (R04537, EC 4.2.1.59). Catalysed by 3-hydroxyacyl-[acyl-carrier-protein] dehydratase: Clocel_4137.
Step 12: trans-Oct-2-enoyl-[acp] <=> Octanoyl-[acp]. Octanoyl-[acp] + NAD+ <=> trans-Oct-2-enoyl-[acp] + NADH + H+ (R04958, EC 1.3.1.9). Catalysed by enoyl-[acyl-carrier protein] reductase II: Clocel_4142.
Step 13: Octanoyl-[acp] + Malonyl-[acyl-carrier protein] <=> 3-Oxodecanoyl-[acp]. Octanoyl-[acp] + Malonyl-[acyl-carrier protein] <=> 3-Oxodecanoyl-[acp] + CO2 + Acyl-carrier protein (R04960, EC 2.3.1.179). Catalysed by 3-oxoacyl-[acyl-carrier-protein] synthase II: Clocel_4139.
Step 14: 3-Oxodecanoyl-[acp] <=> (3R)-3-Hydroxydecanoyl-[acyl-carrier protein]. (3R)-3-Hydroxydecanoyl-[acyl-carrier protein] + NADP+ <=> 3-Oxodecanoyl-[acp] + NADPH (R04534, EC 1.1.1.100). Catalysed by 3-oxoacyl-[acyl-carrier protein] reductase: Clocel_1586, Clocel_3490, Clocel_4140.
Step 15: (3R)-3-Hydroxydecanoyl-[acyl-carrier protein] <=> trans-Dec-2-enoyl-[acp]. (3R)-3-Hydroxydecanoyl-[acyl-carrier protein] <=> trans-Dec-2-enoyl-[acp] + H2O (R04535, EC 4.2.1.59). Catalysed by 3-hydroxyacyl-[acyl-carrier-protein] dehydratase: Clocel_4137.
Step 16: trans-Dec-2-enoyl-[acp] <=> Decanoyl-[acp]. Decanoyl-[acp] + NAD+ <=> trans-Dec-2-enoyl-[acp] + NADH + H+ (R04961, EC 1.3.1.9). Catalysed by enoyl-[acyl-carrier protein] reductase II: Clocel_4142.
Step 17: Decanoyl-[acp] + Malonyl-[acyl-carrier protein] <=> 3-Oxododecanoyl-[acp]. Decanoyl-[acp] + Malonyl-[acyl-carrier protein] <=> 3-Oxododecanoyl-[acp] + CO2 + Acyl-carrier protein (R04963, EC 2.3.1.179). Catalysed by 3-oxoacyl-[acyl-carrier-protein] synthase II: Clocel_4139.
Step 18: 3-Oxododecanoyl-[acp] <=> (3R)-3-Hydroxydodecanoyl-[acyl-carrier protein]. (3R)-3-Hydroxydodecanoyl-[acyl-carrier protein] + NADP+ <=> 3-Oxododecanoyl-[acp] + NADPH + H+ (R04964, EC 1.1.1.100). Catalysed by 3-oxoacyl-[acyl-carrier protein] reductase: Clocel_1586, Clocel_3490, Clocel_4140.
Step 19: (3R)-3-Hydroxydodecanoyl-[acyl-carrier protein] <=> trans-Dodec-2-enoyl-[acp]. (3R)-3-Hydroxydodecanoyl-[acyl-carrier protein] <=> trans-Dodec-2-enoyl-[acp] + H2O (R04965, EC 4.2.1.59). Catalysed by 3-hydroxyacyl-[acyl-carrier-protein] dehydratase: Clocel_4137.
Step 20: trans-Dodec-2-enoyl-[acp] <=> Dodecanoyl-[acyl-carrier protein]. Dodecanoyl-[acyl-carrier protein] + NAD+ <=> trans-Dodec-2-enoyl-[acp] + NADH + H+ (R04724, EC 1.3.1.9). Catalysed by enoyl-[acyl-carrier protein] reductase II: Clocel_4142.
Step 21: Dodecanoyl-[acyl-carrier protein] + Malonyl-[acyl-carrier protein] <=> 3-Oxotetradecanoyl-[acp]. Dodecanoyl-[acyl-carrier protein] + Malonyl-[acyl-carrier protein] <=> 3-Oxotetradecanoyl-[acp] + CO2 + Acyl-carrier protein (R04726, EC 2.3.1.179). Catalysed by 3-oxoacyl-[acyl-carrier-protein] synthase II: Clocel_4139.
Step 22: 3-Oxotetradecanoyl-[acp] <=> (3R)-3-Hydroxytetradecanoyl-[acyl-carrier protein]. (3R)-3-Hydroxytetradecanoyl-[acyl-carrier protein] + NADP+ <=> 3-Oxotetradecanoyl-[acp] + NADPH + H+ (R04566, EC 1.1.1.100). Catalysed by 3-oxoacyl-[acyl-carrier protein] reductase: Clocel_1586, Clocel_3490, Clocel_4140.
Step 23: (3R)-3-Hydroxytetradecanoyl-[acyl-carrier protein] <=> trans-Tetradec-2-enoyl-[acp]. (3R)-3-Hydroxytetradecanoyl-[acyl-carrier protein] <=> trans-Tetradec-2-enoyl-[acp] + H2O (R04568, EC 4.2.1.59). Catalysed by 3-hydroxyacyl-[acyl-carrier-protein] dehydratase: Clocel_4137.
Step 24: trans-Tetradec-2-enoyl-[acp] <=> Tetradecanoyl-[acp]. Tetradecanoyl-[acp] + NAD+ <=> trans-Tetradec-2-enoyl-[acp] + NADH + H+ (R04966, EC 1.3.1.9). Catalysed by enoyl-[acyl-carrier protein] reductase II: Clocel_4142.
Step 25: Tetradecanoyl-[acp] + Malonyl-[acyl-carrier protein] <=> 3-Oxohexadecanoyl-[acp]. Tetradecanoyl-[acp] + Malonyl-[acyl-carrier protein] <=> 3-Oxohexadecanoyl-[acp] + CO2 + Acyl-carrier protein (R04968, EC 2.3.1.179). Catalysed by 3-oxoacyl-[acyl-carrier-protein] synthase II: Clocel_4139.
Step 26: 3-Oxohexadecanoyl-[acp] <=> (3R)-3-Hydroxypalmitoyl-[acyl-carrier protein]. (3R)-3-Hydroxypalmitoyl-[acyl-carrier protein] + NADP+ <=> 3-Oxohexadecanoyl-[acp] + NADPH + H+ (R04543, EC 1.1.1.100). Catalysed by 3-oxoacyl-[acyl-carrier protein] reductase: Clocel_1586, Clocel_3490, Clocel_4140.
Step 27: (3R)-3-Hydroxypalmitoyl-[acyl-carrier protein] <=> trans-Hexadec-2-enoyl-[acp]. (3R)-3-Hydroxypalmitoyl-[acyl-carrier protein] <=> trans-Hexadec-2-enoyl-[acp] + H2O (R04544, EC 4.2.1.59). Catalysed by 3-hydroxyacyl-[acyl-carrier-protein] dehydratase: Clocel_4137.
Step 28: trans-Hexadec-2-enoyl-[acp] <=> Hexadecanoyl-[acp]. Hexadecanoyl-[acp] + NAD+ <=> trans-Hexadec-2-enoyl-[acp] + NADH + H+ (R04969, EC 1.3.1.9). Catalysed by enoyl-[acyl-carrier protein] reductase II: Clocel_4142.

## Valine/isoleucine biosynthesis, pyruvate => valine / 2-oxobutanoate => isoleucine (module M00019, complete in this genome)
Step 1: Pyruvate <=> (S)-2-Acetolactate. (S)-2-Acetolactate + CO2 <=> 2 Pyruvate (R00226, EC 2.2.1.6). Catalysed by acetolactate synthase I/II/III large subunit: Clocel_1324, Clocel_4174; acetolactate synthase I/III small subunit: Clocel_1320, Clocel_4173.
Step 2: (S)-2-Acetolactate <=> 3-Hydroxy-3-methyl-2-oxobutanoic acid (R05071, EC 1.1.1.86). Catalysed by ketol-acid reductoisomerase: Clocel_1325.
Step 3: 3-Hydroxy-3-methyl-2-oxobutanoic acid => (R)-2,3-Dihydroxy-3-methylbutanoate. (R)-2,3-Dihydroxy-3-methylbutanoate + NADP+ <=> 3-Hydroxy-3-methyl-2-oxobutanoic acid + NADPH + H+ (R04440, EC 1.1.1.86). Catalysed by ketol-acid reductoisomerase: Clocel_1325.
Alternative to steps 2-3: (S)-2-Acetolactate => (R)-2,3-Dihydroxy-3-methylbutanoate. (R)-2,3-Dihydroxy-3-methylbutanoate + NADP+ <=> (S)-2-Acetolactate + NADPH + H+ (R04439, EC 1.1.1.86). Catalysed by ketol-acid reductoisomerase: Clocel_1325.
Step 4: (R)-2,3-Dihydroxy-3-methylbutanoate <=> 3-Methyl-2-oxobutanoic acid. (R)-2,3-Dihydroxy-3-methylbutanoate <=> 3-Methyl-2-oxobutanoic acid + H2O (R04441, EC 4.2.1.9). Catalysed by dihydroxy-acid dehydratase: Clocel_0493, Clocel_1323.
Step 5: 3-Methyl-2-oxobutanoic acid <=> L-Valine. L-Valine + 2-Oxoglutarate <=> 3-Methyl-2-oxobutanoic acid + L-Glutamate (R01214, EC 2.6.1.42). Catalysed by branched-chain amino acid aminotransferase: Clocel_1326, Clocel_1687.
Step 6: New starting compound: 2-Oxobutanoate <=> (S)-2-Aceto-2-hydroxybutanoate. Pyruvate + 2-Oxobutanoate <=> (S)-2-Aceto-2-hydroxybutanoate + CO2 (R08648, EC 2.2.1.6). Catalysed by acetolactate synthase I/II/III large subunit: Clocel_1324, Clocel_4174; acetolactate synthase I/III small subunit: Clocel_1320, Clocel_4173.
Step 7: (S)-2-Aceto-2-hydroxybutanoate <=> (R)-3-Hydroxy-3-methyl-2-oxopentanoate (R05069, EC 1.1.1.86). Catalysed by ketol-acid reductoisomerase: Clocel_1325.
Step 8: (R)-3-Hydroxy-3-methyl-2-oxopentanoate => (R)-2,3-Dihydroxy-3-methylpentanoate. (R)-2,3-Dihydroxy-3-methylpentanoate + NADP+ <=> (R)-3-Hydroxy-3-methyl-2-oxopentanoate + NADPH + H+ (R05068, EC 1.1.1.86). Catalysed by ketol-acid reductoisomerase: Clocel_1325.
Step 9: (R)-2,3-Dihydroxy-3-methylpentanoate <=> (S)-3-Methyl-2-oxopentanoic acid. (R)-2,3-Dihydroxy-3-methylpentanoate <=> (S)-3-Methyl-2-oxopentanoic acid + H2O (R05070, EC 4.2.1.9). Catalysed by dihydroxy-acid dehydratase: Clocel_0493, Clocel_1323.
Step 10: (S)-3-Methyl-2-oxopentanoic acid <=> L-Isoleucine. L-Isoleucine + 2-Oxoglutarate <=> (S)-3-Methyl-2-oxopentanoic acid + L-Glutamate (R02199, EC 2.6.1.42). Catalysed by branched-chain amino acid aminotransferase: Clocel_1326, Clocel_1687.

## De novo purine biosynthesis, PRPP + glutamine => IMP (module M00048, complete in this genome)
Step 1: 5-Phospho-alpha-D-ribose 1-diphosphate + L-Glutamine <=> 5-Phosphoribosylamine. 5-Phosphoribosylamine + Diphosphate + L-Glutamate <=> L-Glutamine + 5-Phospho-alpha-D-ribose 1-diphosphate + H2O (R01072, EC 2.4.2.14). Catalysed by amidophosphoribosyltransferase: Clocel_1613.
Step 2: 5-Phosphoribosylamine <=> 5'-Phosphoribosylglycinamide. ATP + 5-Phosphoribosylamine + Glycine <=> ADP + Orthophosphate + 5'-Phosphoribosylglycinamide (R04144, EC 6.3.4.13). Catalysed by phosphoribosylamine---glycine ligase: Clocel_1617.
Step 3: 5'-Phosphoribosylglycinamide <=> 5'-Phosphoribosyl-N-formylglycinamide. 10-Formyltetrahydrofolate + 5'-Phosphoribosylglycinamide <=> Tetrahydrofolate + 5'-Phosphoribosyl-N-formylglycinamide (R04325, EC 2.1.2.2). Catalysed by phosphoribosylglycinamide formyltransferase 1: Clocel_1615, Clocel_1755.
Step 4: 5'-Phosphoribosyl-N-formylglycinamide <=> 2-(Formamido)-N1-(5'-phosphoribosyl)acetamidine. ATP + 5'-Phosphoribosyl-N-formylglycinamide + L-Glutamine + H2O <=> ADP + Orthophosphate + 2-(Formamido)-N1-(5'-phosphoribosyl)acetamidine + L-Glutamate (R04463, EC 6.3.5.3). Catalysed by phosphoribosylformylglycinamidine synthase: Clocel_1610.
Step 5: 2-(Formamido)-N1-(5'-phosphoribosyl)acetamidine <=> Aminoimidazole ribotide. ATP + 2-(Formamido)-N1-(5'-phosphoribosyl)acetamidine <=> ADP + Orthophosphate + Aminoimidazole ribotide (R04208, EC 6.3.3.1). Catalysed by phosphoribosylformylglycinamidine cyclo-ligase: Clocel_1614.
Step 6: Aminoimidazole ribotide <=> 5-Carboxyamino-1-(5-phospho-D-ribosyl)imidazole. ATP + Aminoimidazole ribotide + HCO3- <=> ADP + Orthophosphate + 5-Carboxyamino-1-(5-phospho-D-ribosyl)imidazole (R07404, EC 6.3.4.18). Catalysed by 5-(carboxyamino)imidazole ribonucleotide synthase: Clocel_3419.
Step 7: 5-Carboxyamino-1-(5-phospho-D-ribosyl)imidazole <=> 1-(5-Phospho-D-ribosyl)-5-amino-4-imidazolecarboxylate (R07405, EC 5.4.99.18). Catalysed by 5-(carboxyamino)imidazole ribonucleotide mutase: Clocel_1611, Clocel_3418.
Step 8: 1-(5-Phospho-D-ribosyl)-5-amino-4-imidazolecarboxylate <=> 1-(5'-Phosphoribosyl)-5-amino-4-(N-succinocarboxamide)-imidazole. ATP + 1-(5-Phospho-D-ribosyl)-5-amino-4-imidazolecarboxylate + L-Aspartate <=> ADP + Orthophosphate + 1-(5'-Phosphoribosyl)-5-amino-4-(N-succinocarboxamide)-imidazole (R04591, EC 6.3.2.6). Catalysed by phosphoribosylaminoimidazole-succinocarboxamide synthase: Clocel_1612.
Step 9: 1-(5'-Phosphoribosyl)-5-amino-4-(N-succinocarboxamide)-imidazole <=> 1-(5'-Phosphoribosyl)-5-amino-4-imidazolecarboxamide. 1-(5'-Phosphoribosyl)-5-amino-4-(N-succinocarboxamide)-imidazole <=> Fumarate + 1-(5'-Phosphoribosyl)-5-amino-4-imidazolecarboxamide (R04559, EC 4.3.2.2). Catalysed by adenylosuccinate lyase: Clocel_2056.
Step 10: 1-(5'-Phosphoribosyl)-5-amino-4-imidazolecarboxamide <=> 1-(5'-Phosphoribosyl)-5-formamido-4-imidazolecarboxamide. 10-Formyltetrahydrofolate + 1-(5'-Phosphoribosyl)-5-amino-4-imidazolecarboxamide <=> Tetrahydrofolate + 1-(5'-Phosphoribosyl)-5-formamido-4-imidazolecarboxamide (R04560, EC 2.1.2.3). Catalysed by phosphoribosylaminoimidazolecarboxamide formyltransferase / IMP cyclohydrolase: Clocel_1616, Clocel_3660.
Step 11: 1-(5'-Phosphoribosyl)-5-formamido-4-imidazolecarboxamide <=> IMP. IMP + H2O <=> 1-(5'-Phosphoribosyl)-5-formamido-4-imidazolecarboxamide (R01127, EC 3.5.4.10). Catalysed by phosphoribosylaminoimidazolecarboxamide formyltransferase / IMP cyclohydrolase: Clocel_1616, Clocel_3660.

## Histidine biosynthesis, PRPP => histidine (module M00026, complete in this genome)
Step 1: 5-Phospho-alpha-D-ribose 1-diphosphate <=> 1-(5-Phospho-D-ribosyl)-ATP. 1-(5-Phospho-D-ribosyl)-ATP + Diphosphate <=> ATP + 5-Phospho-alpha-D-ribose 1-diphosphate (R01071, EC 2.4.2.17). Catalysed by ATP phosphoribosyltransferase: Clocel_3925; ATP phosphoribosyltransferase regulatory subunit: Clocel_3926.
Step 2: 1-(5-Phospho-D-ribosyl)-ATP <=> Phosphoribosyl-AMP. 1-(5-Phospho-D-ribosyl)-ATP + H2O <=> Phosphoribosyl-AMP + Diphosphate (R04035, EC 3.6.1.31). Catalysed by phosphoribosyl-ATP pyrophosphohydrolase: Clocel_3918.
Step 3: Phosphoribosyl-AMP <=> 5-(5-Phospho-D-ribosylaminoformimino)-1-(5-phosphoribosyl)-imidazole-4-carboxamide. Phosphoribosyl-AMP + H2O <=> 5-(5-Phospho-D-ribosylaminoformimino)-1-(5-phosphoribosyl)-imidazole-4-carboxamide (R04037, EC 3.5.4.19). Catalysed by phosphoribosyl-AMP cyclohydrolase: Clocel_3919.
Step 4: 5-(5-Phospho-D-ribosylaminoformimino)-1-(5-phosphoribosyl)-imidazole-4-carboxamide <=> N-(5'-Phospho-D-1'-ribulosylformimino)-5-amino-1-(5''-phospho-D-ribosyl)-4-imidazolecarboxamide (R04640, EC 5.3.1.16). Catalysed by phosphoribosylformimino-5-aminoimidazole carboxamide ribotide isomerase: Clocel_3921.
Step 5: N-(5'-Phospho-D-1'-ribulosylformimino)-5-amino-1-(5''-phospho-D-ribosyl)-4-imidazolecarboxamide <=> D-erythro-1-(Imidazol-4-yl)glycerol 3-phosphate. N-(5'-Phospho-D-1'-ribulosylformimino)-5-amino-1-(5''-phospho-D-ribosyl)-4-imidazolecarboxamide + L-Glutamine <=> D-erythro-1-(Imidazol-4-yl)glycerol 3-phosphate + 1-(5'-Phosphoribosyl)-5-amino-4-imidazolecarboxamide + L-Glutamate (R04558, EC 4.3.2.10). Catalysed by imidazole glycerol-phosphate synthase subunit HisF: Clocel_3920; imidazole glycerol-phosphate synthase subunit HisH: Clocel_3922.
Step 6: D-erythro-1-(Imidazol-4-yl)glycerol 3-phosphate <=> 3-(Imidazol-4-yl)-2-oxopropyl phosphate. D-erythro-1-(Imidazol-4-yl)glycerol 3-phosphate <=> 3-(Imidazol-4-yl)-2-oxopropyl phosphate + H2O (R03457, EC 4.2.1.19). Catalysed by imidazoleglycerol-phosphate dehydratase: Clocel_3923.
Step 7: 3-(Imidazol-4-yl)-2-oxopropyl phosphate <=> L-Histidinol phosphate. L-Histidinol phosphate + 2-Oxoglutarate <=> 3-(Imidazol-4-yl)-2-oxopropyl phosphate + L-Glutamate (R03243, EC 2.6.1.9). Catalysed by histidinol-phosphate aminotransferase: Clocel_3179.
Step 8: L-Histidinol phosphate <=> L-Histidinol. L-Histidinol phosphate + H2O <=> L-Histidinol + Orthophosphate (R03013, EC 3.1.3.15). Catalysed by histidinol-phosphatase (PHP family): Clocel_3013, Clocel_3917.
Step 9: L-Histidinol <=> L-Histidinal. L-Histidinol + NAD+ <=> L-Histidinal + NADH + H+ (R03012, EC 1.1.1.23). Catalysed by histidinol dehydrogenase: Clocel_3924.
Step 10: L-Histidinal <=> L-Histidine. L-Histidinal + H2O + NAD+ <=> L-Histidine + NADH + H+ (R01163, EC 1.1.1.23). Catalysed by histidinol dehydrogenase: Clocel_3924.

## Glycolysis (Embden-Meyerhof pathway), glucose => pyruvate (module M00001, complete in this genome)
Step 1: alpha-D-Glucose <=> alpha-D-Glucose 6-phosphate. ATP + alpha-D-Glucose <=> ADP + alpha-D-Glucose 6-phosphate (R01786, EC 2.7.1.2). Catalysed by glucokinase: Clocel_3765.
Step 2: alpha-D-Glucose 6-phosphate <=> D-Fructose 6-phosphate (R13199, EC 5.3.1.9). Catalysed by glucose-6-phosphate isomerase: Clocel_1364.
Step 3: D-Fructose 6-phosphate <=> D-Fructose 1,6-bisphosphate. ATP + D-Fructose 6-phosphate <=> ADP + D-Fructose 1,6-bisphosphate (R00756, EC 2.7.1.11). Catalysed by 6-phosphofructokinase 1: Clocel_0388; ATP-dependent phosphofructokinase / diphosphate-dependent phosphofructokinase: Clocel_1603, Clocel_2901.
Step 4: D-Fructose 1,6-bisphosphate <=> Glycerone phosphate + D-Glyceraldehyde 3-phosphate (R01068, EC 4.1.2.13). Catalysed by fructose-bisphosphate aldolase, class II: Clocel_0553.
Step 5: Glycerone phosphate <=> D-Glyceraldehyde 3-phosphate. D-Glyceraldehyde 3-phosphate <=> Glycerone phosphate (R01015, EC 5.3.1.1). Catalysed by triosephosphate isomerase (TIM): Clocel_0721.
Step 6: D-Glyceraldehyde 3-phosphate <=> 3-Phospho-D-glyceroyl phosphate. D-Glyceraldehyde 3-phosphate + Orthophosphate + NAD+ <=> 3-Phospho-D-glyceroyl phosphate + NADH + H+ (R01061, EC 1.2.1.12). Catalysed by glyceraldehyde 3-phosphate dehydrogenase (phosphorylating): Clocel_0719.
Step 7: 3-Phospho-D-glyceroyl phosphate <=> 3-Phospho-D-glycerate. ATP + 3-Phospho-D-glycerate <=> ADP + 3-Phospho-D-glyceroyl phosphate (R01512, EC 2.7.2.3). Catalysed by phosphoglycerate kinase: Clocel_0720.
Step 8: 3-Phospho-D-glycerate <=> 2-Phospho-D-glycerate. 2-Phospho-D-glycerate <=> 3-Phospho-D-glycerate (R01518, EC 5.4.2.11, 5.4.2.12). Catalysed by 2,3-bisphosphoglycerate-dependent phosphoglycerate mutase: Clocel_0237; 2,3-bisphosphoglycerate-independent phosphoglycerate mutase: Clocel_0722.
Step 9: 2-Phospho-D-glycerate <=> Phosphoenolpyruvate. 2-Phospho-D-glycerate <=> Phosphoenolpyruvate + H2O (R00658, EC 4.2.1.11). Catalysed by enolase 1/2/3: Clocel_0730.
Step 10: Phosphoenolpyruvate <=> Pyruvate. ATP + Pyruvate <=> ADP + Phosphoenolpyruvate (R00200, EC 2.7.1.40). Catalysed by pyruvate kinase: Clocel_0389.

## Lysine biosynthesis, succinyl-DAP pathway, aspartate => lysine (module M00016, complete in this genome)
Step 1: L-Aspartate <=> 4-Phospho-L-aspartate. ATP + L-Aspartate <=> ADP + 4-Phospho-L-aspartate (R00480, EC 2.7.2.4). Catalysed by aspartate kinase: Clocel_0634, Clocel_1797, Clocel_2740.
Step 2: 4-Phospho-L-aspartate <=> L-Aspartate 4-semialdehyde. L-Aspartate 4-semialdehyde + Orthophosphate + NADP+ <=> 4-Phospho-L-aspartate + NADPH + H+ (R02291, EC 1.2.1.11). Catalysed by aspartate-semialdehyde dehydrogenase: Clocel_1982.
Step 3: L-Aspartate 4-semialdehyde <=> (2S,4S)-4-Hydroxy-2,3,4,5-tetrahydrodipicolinate. L-Aspartate 4-semialdehyde + Pyruvate <=> (2S,4S)-4-Hydroxy-2,3,4,5-tetrahydrodipicolinate + H2O (R10147, EC 4.3.3.7). Catalysed by 4-hydroxy-tetrahydrodipicolinate synthase: Clocel_1981, Clocel_3115.
Step 4: (2S,4S)-4-Hydroxy-2,3,4,5-tetrahydrodipicolinate <=> 2,3,4,5-Tetrahydrodipicolinate. 2,3,4,5-Tetrahydrodipicolinate + NAD+ + H2O <=> (2S,4S)-4-Hydroxy-2,3,4,5-tetrahydrodipicolinate + NADH + H+ (R04198, EC 1.17.1.8). Catalysed by 4-hydroxy-tetrahydrodipicolinate reductase: Clocel_1980. Alternatively: 2,3,4,5-Tetrahydrodipicolinate + NADP+ + H2O <=> (2S,4S)-4-Hydroxy-2,3,4,5-tetrahydrodipicolinate + NADPH + H+ (R04199, EC 1.17.1.8). Catalysed by 4-hydroxy-tetrahydrodipicolinate reductase: Clocel_1980.
Step 5: 2,3,4,5-Tetrahydrodipicolinate <=> N-Succinyl-2-L-amino-6-oxoheptanedioate. Succinyl-CoA + 2,3,4,5-Tetrahydrodipicolinate + H2O <=> CoA + N-Succinyl-2-L-amino-6-oxoheptanedioate (R04365, EC 2.3.1.117). Catalysed by 2,3,4,5-tetrahydropyridine-2,6-dicarboxylate N-succinyltransferase: Clocel_1978.
Step 6: N-Succinyl-2-L-amino-6-oxoheptanedioate <=> N-Succinyl-LL-2,6-diaminoheptanedioate. N-Succinyl-LL-2,6-diaminoheptanedioate + 2-Oxoglutarate <=> N-Succinyl-2-L-amino-6-oxoheptanedioate + L-Glutamate (R04475, EC 2.6.1.17). Catalysed by acetylornithine/N-succinyldiaminopimelate aminotransferase: Clocel_4047.
Step 7: N-Succinyl-LL-2,6-diaminoheptanedioate <=> LL-2,6-Diaminoheptanedioate. N-Succinyl-LL-2,6-diaminoheptanedioate + H2O <=> Succinate + LL-2,6-Diaminoheptanedioate (R02734, EC 3.5.1.18). Catalysed by succinyl-diaminopimelate desuccinylase: Clocel_2990.
Step 8: LL-2,6-Diaminoheptanedioate <=> meso-2,6-Diaminoheptanedioate (R02735, EC 5.1.1.7). Catalysed by diaminopimelate epimerase: Clocel_1606.
Step 9: meso-2,6-Diaminoheptanedioate <=> L-Lysine. meso-2,6-Diaminoheptanedioate <=> L-Lysine + CO2 (R00451, EC 4.1.1.20). Catalysed by diaminopimelate decarboxylase: Clocel_0635, Clocel_3125.

## Cobalamin biosynthesis, cobyrinate a,c-diamide => cobalamin (module M00122, complete in this genome)
Step 1: Cob(II)yrinate a,c diamide <=> Adenosyl cobyrinate a,c diamide. 2 ATP + 2 Cob(II)yrinate a,c diamide + [Reduced NADPH---hemoprotein reductase] <=> 2 Triphosphate + 2 Adenosyl cobyrinate a,c diamide + [Oxidized NADPH---hemoprotein reductase] (R12184, EC 2.5.1.17). Catalysed by cob(I)alamin adenosyltransferase: Clocel_2214.
Step 2: Adenosyl cobyrinate a,c diamide <=> Adenosyl cobyrinate hexaamide. Adenosyl cobyrinate a,c diamide + 4 L-Glutamine + 4 ATP + 4 H2O <=> Adenosyl cobyrinate hexaamide + 4 L-Glutamate + 4 Orthophosphate + 4 ADP (R05225, EC 6.3.5.10). Catalysed by adenosylcobyric acid synthase: Clocel_2215.
Step 3: Adenosyl cobyrinate hexaamide <=> Adenosyl cobinamide. ATP + Adenosyl cobyrinate hexaamide + (R)-1-Aminopropan-2-ol <=> ADP + Orthophosphate + Adenosyl cobinamide (R07302, EC 6.3.1.10). Catalysed by adenosylcobinamide-phosphate synthase: Clocel_2221.
Step 4: Adenosyl cobinamide <=> Adenosyl cobinamide phosphate. Adenosyl cobinamide + ATP <=> Adenosyl cobinamide phosphate + ADP (R05221, EC 2.7.1.156). Catalysed by adenosylcobinamide kinase / adenosylcobinamide-phosphate guanylyltransferase: Clocel_3914. Alternatively: Adenosyl cobinamide + GTP <=> Adenosyl cobinamide phosphate + GDP (R06558, EC 2.7.1.156). Catalysed by adenosylcobinamide kinase / adenosylcobinamide-phosphate guanylyltransferase: Clocel_3914.
Alternative to steps 3-4: Adenosyl cobyrinate hexaamide <=> Adenosyl cobinamide phosphate. Adenosyl cobyrinate hexaamide + D-1-Aminopropan-2-ol O-phosphate + ATP <=> Adenosyl cobinamide phosphate + ADP + Orthophosphate (R06529, EC 6.3.1.10). Catalysed by adenosylcobinamide-phosphate synthase: Clocel_2221.
Step 5: Adenosyl cobinamide phosphate <=> Adenosine-GDP-cobinamide. Adenosyl cobinamide phosphate + GTP <=> Adenosine-GDP-cobinamide + Diphosphate (R05222, EC 2.7.7.62). Catalysed by adenosylcobinamide kinase / adenosylcobinamide-phosphate guanylyltransferase: Clocel_3914.
Step 6: New starting compound: Dimethylbenzimidazole <=> N1-(5-Phospho-alpha-D-ribosyl)-5,6-dimethylbenzimidazole. Nicotinate D-ribonucleotide + Dimethylbenzimidazole <=> Nicotinate + N1-(5-Phospho-alpha-D-ribosyl)-5,6-dimethylbenzimidazole + H+ (R04148, EC 2.4.2.21). Catalysed by nicotinate-nucleotide--dimethylbenzimidazole phosphoribosyltransferase: Clocel_2210.
Step 7: N1-(5-Phospho-alpha-D-ribosyl)-5,6-dimethylbenzimidazole <=> alpha-Ribazole. N1-(5-Phospho-alpha-D-ribosyl)-5,6-dimethylbenzimidazole + H2O <=> alpha-Ribazole + Orthophosphate (R04594, EC 3.1.3.73). Catalysed by alpha-ribazole phosphatase: Clocel_2211.
Step 8: Adenosine-GDP-cobinamide + alpha-Ribazole <=> Cobamide coenzyme. Cobamide coenzyme + GMP <=> Adenosine-GDP-cobinamide + alpha-Ribazole (R05223, EC 2.7.8.26). Catalysed by adenosylcobinamide-GDP ribazoletransferase: Clocel_2212.

## Riboflavin biosynthesis, plants and bacteria, GTP => riboflavin/FMN/FAD (module M00125, complete in this genome)
Step 1: GTP <=> 2,5-Diamino-6-(5-phospho-D-ribosylamino)pyrimidin-4(3H)-one. GTP + 4 H2O <=> Formate + 2,5-Diamino-6-(5-phospho-D-ribosylamino)pyrimidin-4(3H)-one + 2 Orthophosphate (R00425, EC 3.5.4.25). Catalysed by GTP cyclohydrolase II: Clocel_1040; 3,4-dihydroxy 2-butanone 4-phosphate synthase / GTP cyclohydrolase II: Clocel_2844.
Step 2: 2,5-Diamino-6-(5-phospho-D-ribosylamino)pyrimidin-4(3H)-one <=> 5-Amino-6-(5'-phosphoribosylamino)uracil. 2,5-Diamino-6-(5-phospho-D-ribosylamino)pyrimidin-4(3H)-one + H2O <=> 5-Amino-6-(5'-phosphoribosylamino)uracil + Ammonia (R03459, EC 3.5.4.26). Catalysed by diaminohydroxyphosphoribosylaminopyrimidine deaminase / 5-amino-6-(5-phosphoribosylamino)uracil reductase: Clocel_2846.
Step 3: 5-Amino-6-(5'-phosphoribosylamino)uracil <=> 5-Amino-6-(5'-phospho-D-ribitylamino)uracil. 5-Amino-6-(5'-phospho-D-ribitylamino)uracil + NADP+ <=> 5-Amino-6-(5'-phosphoribosylamino)uracil + NADPH + H+ (R03458, EC 1.1.1.193). Catalysed by diaminohydroxyphosphoribosylaminopyrimidine deaminase / 5-amino-6-(5-phosphoribosylamino)uracil reductase: Clocel_2846.
Step 4: 5-Amino-6-(5'-phospho-D-ribitylamino)uracil <=> 5-Amino-6-(1-D-ribitylamino)uracil. 5-Amino-6-(5'-phospho-D-ribitylamino)uracil + H2O <=> 5-Amino-6-(1-D-ribitylamino)uracil + Orthophosphate (R07280, EC 3.1.3.104). Catalysed by 5-amino-6-(5-phospho-D-ribitylamino)uracil phosphatase: Clocel_2409.
Step 5: New starting compound: D-Ribulose 5-phosphate <=> L-3,4-Dihydroxybutan-2-one 4-phosphate. D-Ribulose 5-phosphate <=> L-3,4-Dihydroxybutan-2-one 4-phosphate + Formate (R07281, EC 4.1.99.12). Catalysed by 3,4-dihydroxy 2-butanone 4-phosphate synthase / GTP cyclohydrolase II: Clocel_2844.
Step 6: 5-Amino-6-(1-D-ribitylamino)uracil + L-3,4-Dihydroxybutan-2-one 4-phosphate <=> 6,7-Dimethyl-8-(D-ribityl)lumazine. 5-Amino-6-(1-D-ribitylamino)uracil + L-3,4-Dihydroxybutan-2-one 4-phosphate <=> 6,7-Dimethyl-8-(D-ribityl)lumazine + 2 H2O + Orthophosphate (R04457, EC 2.5.1.78). Catalysed by 6,7-dimethyl-8-ribityllumazine synthase: Clocel_2843.
Step 7: 6,7-Dimethyl-8-(D-ribityl)lumazine <=> Riboflavin. 2 6,7-Dimethyl-8-(D-ribityl)lumazine <=> Riboflavin + 5-Amino-6-(1-D-ribitylamino)uracil (R00066, EC 2.5.1.9). Catalysed by riboflavin synthase: Clocel_2845.
Step 8: Riboflavin <=> FMN. ATP + Riboflavin <=> ADP + FMN (R00549, EC 2.7.1.26). Catalysed by riboflavin kinase / FMN adenylyltransferase: Clocel_1792.
Step 9: FMN <=> FAD. ATP + FMN <=> Diphosphate + FAD (R00161, EC 2.7.7.2). Catalysed by riboflavin kinase / FMN adenylyltransferase: Clocel_1792.

## Methionine biosynthesis, aspartate => homoserine => methionine (module M00017, complete in this genome)
Step 1: L-Aspartate <=> 4-Phospho-L-aspartate. Reaction R00480 (Clocel_0634, Clocel_1797, Clocel_2740), as in step 1 of module M00016.
Step 2: 4-Phospho-L-aspartate <=> L-Aspartate 4-semialdehyde. Reaction R02291 (Clocel_1982), as in step 2 of module M00016.
Step 3: L-Aspartate 4-semialdehyde <=> L-Homoserine. L-Homoserine + NAD+ <=> L-Aspartate 4-semialdehyde + NADH + H+ (R01773, EC 1.1.1.3). Catalysed by homoserine dehydrogenase: Clocel_2875. Alternatively: L-Homoserine + NADP+ <=> L-Aspartate 4-semialdehyde + NADPH + H+ (R01775, EC 1.1.1.3). Catalysed by homoserine dehydrogenase: Clocel_2875.
Step 4: L-Homoserine <=> O-Succinyl-L-homoserine. Succinyl-CoA + L-Homoserine <=> CoA + O-Succinyl-L-homoserine (R01777, EC 2.3.1.46). Catalysed by homoserine O-succinyltransferase/O-acetyltransferase: Clocel_2149.
Step 5: O-Succinyl-L-homoserine <=> L-Cystathionine. O-Succinyl-L-homoserine + L-Cysteine <=> L-Cystathionine + Succinate (R03260, EC 2.5.1.48). Catalysed by cystathionine gamma-synthase: Clocel_3476.
Step 6: From the product of step 3: L-Homoserine <=> O-Phospho-L-homoserine. ATP + L-Homoserine <=> ADP + O-Phospho-L-homoserine (R01771, EC 2.7.1.39). Catalysed by homoserine kinase: Clocel_2874.
Step 7: O-Phospho-L-homoserine <=> L-Cystathionine. Reaction R13363. No gene is listed for this step.
Step 8: L-Cystathionine <=> L-Homocysteine. L-Cystathionine + H2O <=> L-Homocysteine + Ammonia + Pyruvate (R01286, EC 4.4.1.13). Catalysed by cysteine-S-conjugate beta-lyase: Clocel_3477.
Step 9: L-Homocysteine <=> L-Methionine. 5-Methyltetrahydrofolate + L-Homocysteine <=> Tetrahydrofolate + L-Methionine (R00946, EC 2.1.1.13). Catalysed by 5-methyltetrahydrofolate--homocysteine methyltransferase: Clocel_2896; methionine synthase / methylenetetrahydrofolate reductase (NADH): Clocel_0504.

## PreQ1 biosynthesis, GTP => 7-Aminomethyl-7-deazaguanine (module M00988, complete in this genome)
Step 1: GTP <=> Formamidopyrimidine nucleoside triphosphate. GTP + H2O <=> Formamidopyrimidine nucleoside triphosphate (R00428, EC 3.5.4.16). Catalysed by GTP cyclohydrolase IB: Clocel_2797.
Step 2: Formamidopyrimidine nucleoside triphosphate <=> 2,5-Diaminopyrimidine nucleoside triphosphate. Formamidopyrimidine nucleoside triphosphate + H2O <=> 2,5-Diaminopyrimidine nucleoside triphosphate + Formate (R05046, EC 3.5.4.16). Catalysed by GTP cyclohydrolase IB: Clocel_2797.
Step 3: 2,5-Diaminopyrimidine nucleoside triphosphate <=> 2,5-Diamino-6-(5'-triphosphoryl-3',4'-trihydroxy-2'-oxopentyl)-amino-4-oxopyrimidine (R05048, EC 3.5.4.16). Catalysed by GTP cyclohydrolase IB: Clocel_2797.
Step 4: 2,5-Diamino-6-(5'-triphosphoryl-3',4'-trihydroxy-2'-oxopentyl)-amino-4-oxopyrimidine <=> 7,8-Dihydroneopterin 3'-triphosphate. 7,8-Dihydroneopterin 3'-triphosphate + H2O <=> 2,5-Diamino-6-(5'-triphosphoryl-3',4'-trihydroxy-2'-oxopentyl)-amino-4-oxopyrimidine (R04639, EC 3.5.4.16). Catalysed by GTP cyclohydrolase IB: Clocel_2797.
Step 5: 7,8-Dihydroneopterin 3'-triphosphate <=> 6-Carboxy-5,6,7,8-tetrahydropterin. 7,8-Dihydroneopterin 3'-triphosphate + H2O <=> 6-Carboxy-5,6,7,8-tetrahydropterin + Acetaldehyde + Triphosphate (R09959, EC 4.1.2.50). Catalysed by 6-pyruvoyltetrahydropterin/6-carboxytetrahydropterin synthase: Clocel_4190.
